Cardiolipin Biosynthesis CL(a-13:0/a-13:0/a-15:0/19:0) (SMP0350017)

Organism: Homo sapiens
Category: Metabolite Pathway / Metabolic

Reactions among these elements
1. Dihydroxyacetone phosphate + NADH => Glycerol 3-phosphate + NAD; catalysed by Glycerol-3-phosphate dehydrogenase [NAD(+)], cytoplasmic (GPD1)
2. Anteisotridecanoyl-CoA + Glycerol 3-phosphate => Coenzyme A + LysoPA(a-13:0/0:0); catalysed by Glycerol-3-phosphate acyltransferase (GPAM)
3. LysoPA(a-13:0/0:0) + Anteisotridecanoyl-CoA => PA(a-13:0/a-13:0) + Coenzyme A; catalysed by 1-Acyl-sn-glycerol-3-phosphate acyltransferase epsilon (AGPAT5)
4. Cytidine triphosphate + PA(a-13:0/a-13:0) => Pyrophosphate + CDP-DG(a-13:0/a-13:0); catalysed by Phosphatidate cytidylyltransferase 2 (CDS2)
5. CDP-DG(a-13:0/a-13:0) + Glycerol 3-phosphate => PGP(a-13:0/a-13:0) + Cytidine monophosphate; catalysed by CDP-diacylglycerol--glycerol-3-phosphate 3-phosphatidyltransferase, mitochondrial (PGS1)

Proteins
Glycerol-3-phosphate dehydrogenase [NAD(+)], cytoplasmic (GPD1, P21695); 1-Acyl-sn-glycerol-3-phosphate acyltransferase epsilon (AGPAT5, Q9NUQ2); Phosphatidate cytidylyltransferase 2 (CDS2, O95674); CDP-diacylglycerol--glycerol-3-phosphate 3-phosphatidyltransferase, mitochondrial (PGS1, Q32NB8); Phosphatidylglycerophosphatase and protein-tyrosine phosphatase 1 (PTPMT1, Q8WUK0); Cardiolipin synthase (CRLS1, Q9UJA2); Glycerol-3-phosphate acyltransferase

Genes in the diagram
GPAM

Metabolites
Anteisotridecanoyl-CoA; CDP-DG(a-13:0/a-13:0); Coenzyme A; Cytidine monophosphate; Cytidine triphosphate; Dihydroxyacetone phosphate; Glycerol 3-phosphate; Hydrogen Ion; LysoPA(a-13:0/0:0); NAD; NADH; PA(a-13:0/a-13:0); PG(16:0/16:0); PGP(a-13:0/a-13:0); Phosphate; Pyrophosphate; Water

Summary
Cardiolipin (CL) is an important component of the inner mitochondrial membrane where it constitutes about 20% of the total lipid composition. It is essential for the optimal function of numerous enzymes that are involved in mitochondrial energy metabolism (Wikipedia). Cardiolipin biosynthesis occurs mainly in the mitochondria, but there also exists an alternative synthesis route for CDP-diacylglycerol that takes place in the endoplasmic reticulum. This second route may supplement this pathway. All membrane-localized enzymes are coloured dark green in the image. First, dihydroxyacetone phosphate (or glycerone phosphate) from glycolysis is used by the cytosolic enzyme glycerol-3-phosphate dehydrogenase [NAD(+)] to synthesize sn-glycerol 3-phosphate. Second, the mitochondrial outer membrane enzyme glycerol-3-phosphate acyltransferase esterifies an acyl-group to the sn-1 position of sn-glycerol 3-phosphate to form 1-acyl-sn-glycerol 3-phosphate (lysophosphatidic acid or LPA). Third, the enzyme 1-acyl-sn-glycerol-3-phosphate acyltransferase converts LPA into phosphatidic acid (PA or 1,2-diacyl-sn-glycerol 3-phosphate) by esterifying an acyl-group to the sn-2 position of the glycerol backbone. PA is then transferred to the inner mitochondrial membrane to continue cardiolipin synthesis. Fourth, magnesium-dependent phosphatidate cytidylyltransferase catalyzes the conversion of PA into CDP-diacylglycerol. Fifth, CDP-diacylglycerol--glycerol-3-phosphate 3-phosphatidyltransferase synthesizes phosphatidylglycerophosphate (PGP). Sixth, phosphatidylglycerophosphatase and protein-tyrosine phosphatase dephosphorylates PGP to form phosphatidylglycerol (PG). Last, cardiolipin synthase catalyzes the synthesis of cardiolipin by transferring a phosphatidyl group from a second CDP-diacylglycerol to PG. It requires a divalent metal cation cofactor.

References
PMID 16678169, PMID 21173190, PMID 22409430, PMID 16460752, PMID 24549054, PMID 7772607, PMID 14702039, PMID 17974005